Lysine metabolism in Aeromonas veronii AER39
Subsystem of AGORA2 Aeromonas veronii AER39, a genome-scale metabolic model of Aeromonas veronii AER39, version 2.01. It holds 16 reactions and 23 genes.

- 2-oxoadipate(2-) + CoA + NAD+ -> CO2 + glutaryl-CoA(5-) + NADH in the cytosol. 2-oxodipate:lipoamide 2-oxidoreductase(decarboxylating and acceptor-succinylating), encoded by WP_005335877.1.
- L-3-Aminobutyryl-CoA + H+ -> crotonoyl-CoA(4-) + Ammonium in the cytosol. 3-aminobutyryl-CoA ammonia-lyase (EC 4.3.1.14), encoded by WP_005337710.1. MetaNetX MNXR93777.
- N2-Acetyl-L-aminoadipyl-delta-phosphate + NADPH -> N2-Acetyl-L-aminoadipate semialdehyde + NADP+ + phosphate in the cytosol. Lysine biosynthesis AAA pathway 2/AcetylCoA to Lysine, encoded by HMPREF1167_RS01745 or WP_005333291.1 or WP_005333776.1 or HMPREF1167_RS00565. MetaNetX MNXR22677.
- 2-Oxoglutarate + N6-Acetyl-LL-2,6-diaminoheptanedioate <-> N Acetyl L 2 amino 6 oxopimelate + L-glutamate in the cytosol. Acetyl-L,L-diaminopimelate aminotransferase (EC 2.6.1.-), encoded by 1073382.3.3074.peg. MetaNetX MNXR36038.
- 2-Oxoglutarate + N-Succinyl-LL-2,6-diaminoheptanedioate <-> L-glutamate + N-Succinyl-2-L-amino-6-oxoheptanedioate in the cytosol. succinyldiaminopimelate transaminase (EC 2.6.1.17), encoded by 1073382.3.929_8.peg. MetaNetX MNXR32377.
- H2O + Lysopine + NADP+ <-> H+ + L-lysine + NADPH + Pyruvate in the cytosol. N2-(D-1-carboxylethyl)-L-lysine:NADP+ oxidoreductase (L-lysine-forming), encoded by HMPREF1167_RS18475 or WP_005340345.1.
- H+ + L-lysine -> 1,5-Diaminopentane + CO2 in the cytosol. lysine decarboxylase (EC 4.1.1.18), encoded by WP_005334405.1 or HMPREF1167_RS13695. MetaNetX MNXR3346.
- L-lysine <-> D-lysine in the cytosol. Lysine racemase, encoded by HMPREF1167_RS00410 or HMPREF1167_RS16275.
- L-Aspartate 4-semialdehyde + Pyruvate <-> 4-hydroxy-tetrahydrodipicolinate + H2O + H+ in the cytosol. 4-hydroxy-tetrahydrodipicolinate synthase, encoded by 1073382.3.3050.peg or 1073382.3.3626.peg.
- 4-hydroxy-tetrahydrodipicolinate + H+ + NADH <-> H2O + NAD+ + 2,3,4,5-Tetrahydrodipicolinate in the cytosol. 4-hydroxy-tetrahydrodipicolinate reductase, encoded by 1073382.3.2296.peg.
- H2O + Succinyl-CoA + 2,3,4,5-Tetrahydrodipicolinate -> CoA + N-Succinyl-2-L-amino-6-oxoheptanedioate in the cytosol. tetrahydrodipicolinate succinylase (EC 2.3.1.117), encoded by 1073382.3.2793.peg. MetaNetX MNXR5036.
- H2O + N6-Acetyl-LL-2,6-diaminoheptanedioate <-> LL-2,6-Diaminoheptanedioate + Acetate in the cytosol. N-acetyl-L,L-diaminopimelate deacetylase (EC 3.5.1.47), encoded by 1073382.3.1676_17.peg. MetaNetX MNXR6536.
- LL-2,6-Diaminoheptanedioate <-> meso-2,6-Diaminoheptanedioate in the cytosol. diaminopimelate epimerase (EC 5.1.1.7), encoded by WP_005336371.1 or HMPREF1167_RS08445. MetaNetX MNXR1432.
- S-Adenosyl-L-methionine + Peptidyl-L-lysine -> Protein N6-Methyl-L-Lysine + S-Adenosyl-L-homocysteine in the cytosol. HMR 6975 (EC 2.1.1.43), encoded by HMPREF1167_RS09145. Rhea 51739; KEGG R03875.
- Protein N6-Methyl-L-Lysine + S-Adenosyl-L-methionine -> Protein N6,N6-dimethyl-L-lysine + S-Adenosyl-L-homocysteine in the cytosol. S-Adenosyl-L-Methionine:Cytochrome-C-L-Lysine N6-Methyltransferase (EC 2.1.1.43), encoded by HMPREF1167_RS09145. Rhea 54199; KEGG R04866.
- H2O + N-Succinyl-LL-2,6-diaminoheptanedioate -> LL-2,6-Diaminoheptanedioate + Succinate in the cytosol. succinyl-diaminopimelate desuccinylase (EC 3.5.1.18), encoded by 1073382.3.2444.peg. MetaNetX MNXR4792.